One subsystem of Generated by homology with MetaCyc database (JunGeng/Microbiota-D3), a genome-scale metabolic model of Streptococcus sp. oral taxon 071 str. 73H25AP: 4 reactions and 4 genes.

1. phosphoribosylaminemdashglycine ligase;phosphoribosylglycinamidine synthetase;phosphoribosylglycinamide ligase, EC 6.3.4.13
   5-phospho-beta-D-ribosylamine + ATP + glycine -> N1-(5-phospho-beta-D-ribosyl)glycinamide + ADP + H+ + phosphate  (system)
   Genes: WP_000772233.1

2. phosphoribosylglycinamide formyltransferase, EC 2.1.2.2
   N1-(5-phospho-beta-D-ribosyl)glycinamide + FORMYL-THF-GLU-N <-> N2-formyl-N1-(5-phospho-beta-D-ribosyl)glycinamide + H+ + H4PteGlun  (system)
   Genes: WP_000717477.1

3. phosphoribosylformylglycinamidine cyclo-ligase;phosphoribosylformylglycinamide cyclo-ligase;phosphoribosylaminoimidazole synthetase, EC 6.3.3.1
   2-(formamido)-N1-(5-phospho-beta-D-ribosyl)acetamidine + ATP -> 5-amino-1-(5-phospho-beta-D-ribosyl)imidazole + ADP + H+ + phosphate  (system)
   Genes: WP_000182564.1

4. amidophosphoribosyltransferase;phosphoribosylpyrophosphate amidotransferase, EC 2.4.2.14
   5-phospho-beta-D-ribosylamine + L-glutamate + diphosphate <-> L-glutamine + 5-phospho-alpha-D-ribose 1-diphosphate + H2O  (system)
   Genes: WP_000220654.1

Subsystem: 5-aminoimidazole ribonucleotide biosynthesis I